Glutathione metabolism in Neisseria elongata
Subsystem of 495.31 (emmamglass/Bacterial_Pathogens_GENRE_Database), a genome-scale metabolic model of Neisseria elongata. It holds 7 reactions and 10 genes.
The model file names no subsystems; reactions are grouped by the subsystem or pathway that their identifiers have in BiGG, VMH, KEGG or MetaCyc, so a group may be only a fragment of its pathway.
The model names genes by KEGG entries, such as tid:Thein_1728. These are probably homologs, not this organism's own genes.

reaction | equation | compartment | EC | gene rule | PMID
Cytosol Aminopeptidase | R-S-Cysteinylglycine + H2O ⇌ R-S-Alanine + Glycine | cytosol | 3.4.11.1, 3.4.11.2, 3.4.11.23 | tid:Thein_1728 or nel:NELON_02115 or nel:NELON_02340 or nit:NAL212_2064 | -
Glutathione Synthase | gamma-Glutamylcysteine + ATP + Glycine → ADP + Phosphate + GSH + H+ | cytosol | 6.3.2.3 | nel:NELON_09675 or cman:A9D14_07785 | -
Glutathione Hydrolase | H2O + GSH ⇌ L-Glutamate + Cys-Gly | cytosol | 2.3.2.2, 3.4.19.13 | - | -
Gamma-Glutamylcysteine Synthetase | ATP + L-Glutamate + L-Cysteine → ADP + Phosphate + H+ + gamma-Glutamylcysteine | cytosol | 6.3.2.2 | nel:NELON_05480 | -
L-cysteinylglycine dipeptidase | Cys-Gly + H2O ⇌ Glycine + L-Cysteine | cytosol | 3.4.11.1, 3.4.11.2, 3.4.11.23 | tid:Thein_1728 or nel:NELON_02115 or nel:NELON_02340 or nit:NAL212_2064 | -
Isocitrate Dehydrogenase (Nadp+) | NADP + Isocitrate → NADPH + CO2 + 2-Oxoglutarate | cytosol | 1.1.1.42 | nel:NELON_03605 | -
S-adenosylmethioninamine:cadaverine 3-aminopropyltransferase | Cadaverine + S-Adenosylmethioninamine ⇌ Aminopropylcadaverine + H+ + 5-Methylthioadenosine | cytosol | 2.5.1.16 | nel:NELON_04460 or nel:NELON_04465 | -

Genes: nel:NELON_09675, cman:A9D14_07785, tid:Thein_1728, nel:NELON_02115, nel:NELON_02340, nit:NAL212_2064, nel:NELON_03605, nel:NELON_05480, nel:NELON_04460, nel:NELON_04465